One subsystem of AGORA2 Escherichia coli BCE001 MS16, a genome-scale metabolic model of Escherichia coli BCE001 MS16, version 2.01: 27 reactions and 34 genes.

1. 1,4-beta-D-Glucan glucohydrolase, EC 3.2.1.21
   cellobiose + H2O → 2 D-glucose  (cytosol)
   Genes: WP_000871512.1
   MetaNetX MNXR6106

2. beta-glucosidase (methyl-alpha-D-glucoside), EC 3.2.1.21
   H2O + alpha-Methyl-D-glucoside ⇌ D-glucose + methanol  (cytosol)
   Genes: WP_000871512.1
   MetaNetX MNXR94312

3. beta-glucosidase, EC 3.2.1.21
   H2O + beta-Methylglucoside ⇌ D-glucose + methanol  (cytosol)
   Genes: WP_000871512.1
   MetaNetX MNXR94313

4. Maltose phosphorylase, EC 2.4.1.8
   Maltose + phosphate ⇌ beta D-Glucose 1-phosphate + D-glucose  (cytosol)
   Genes: ECBCE001MS16_RS06900 and ECBCE001MS16_RS06900
   MetaNetX MNXR93724

5. alpha,alpha-Trehalose:orthophosphate beta-D-glucosyltransferase, EC 2.4.1.64
   phosphate + Trehalose ⇌ beta D-Glucose 1-phosphate + D-glucose  (cytosol)
   Genes: ECBCE001MS16_RS06900 and ECBCE001MS16_RS06900
   MetaNetX MNXR93767

6. Sucrose:sucrose 1F-beta-D-fructosyltransferase
   2 Sucrose ⇌ 1F-beta-D-Fructosylsucrose + D-glucose  (cytosol)
   Genes: ECBCE001MS16_RS04670 or WP_001297200.1

7. beta-glucoside kinase, cellobiose kinase
   ATP + cellobiose → 6-Phospho-beta-D-glucosyl-(1,4)-D-glucose + ADP + H+  (cytosol)
   Genes: WP_001116551.1 or ECBCE001MS16_RS05590
   MetaNetX MNXR26477

8. glycogen synthase (ADPGlc), EC 2.4.1.21
   ADP alpha-D-glucoside(2-) → ADP + Glycogen + H+  (cytosol)
   Genes: ECBCE001MS16_RS19125
   MetaNetX MNXR80378

9. glycogen phosphorylase
   Glycogen + phosphate → D-Glucose 1-phosphate  (cytosol)
   Genes: (ECBCE001MS16_RS19055 or WP_000081909.1) or (ECBCE001MS16_RS19120 or WP_000993455.1)
   MetaNetX MNXR93939

10. 3 phospho D glyceroyl phosphate alpha D glucose 1 phosphate 6 phosphotransferase
   3-Phospho-D-glyceroyl phosphate + D-Glucose 1-phosphate → 3-Phospho-D-glycerate + Alpha-D-Glucose 1,6-bisphosphate  (cytosol)
   Genes: ECBCE001MS16_RS21915

11. D Glucose 1 phosphate D glucose 1 phosphate 6 phosphotransferase irreversible
   2 D-Glucose 1-phosphate + H+ → Alpha-D-Glucose 1,6-bisphosphate + D-glucose  (cytosol)
   Genes: WP_001296796.1

12. Maltodextrin phosphorylase (maltopentaose), EC 2.4.1.1
   maltopentaose + phosphate ⇌ D-Glucose 1-phosphate + Maltotetraose  (cytosol)
   Genes: WP_000081909.1 or ECBCE001MS16_RS19055
   MetaNetX MNXR83380

13. Maltodextrin phosphorylase (maltohexaose), EC 2.4.1.1
   Maltohexaose + phosphate ⇌ D-Glucose 1-phosphate + maltopentaose  (cytosol)
   Genes: ECBCE001MS16_RS19055 or WP_000081909.1
   MetaNetX MNXR39735

14. Maltodextrin phosphorylase (maltoheptaose), EC 2.4.1.1
   maltoheptaose + phosphate ⇌ D-Glucose 1-phosphate + Maltohexaose  (cytosol)
   Genes: WP_000081909.1 or ECBCE001MS16_RS19055
   MetaNetX MNXR39736

15. Amylomaltase (maltohexaose), EC 2.4.1.25
   Maltose + Maltohexaose → D-glucose + maltoheptaose  (cytosol)
   Genes: ECBCE001MS16_RS19050
   MetaNetX MNXR94166

16. Amylomaltase (maltopentaose), EC 2.4.1.25
   Maltose + maltopentaose → D-glucose + Maltohexaose  (cytosol)
   Genes: ECBCE001MS16_RS19050
   MetaNetX MNXR94165

17. Amylomaltase (maltotetraose), EC 2.4.1.25
   Maltose + Maltotetraose → D-glucose + maltopentaose  (cytosol)
   Genes: ECBCE001MS16_RS19050
   MetaNetX MNXR94164

18. maltose-6-phosphate hydrolase, EC 3.2.1.122
   H2O + Maltose 6-phosphate → D-Glucose 6-phosphate + D-glucose  (cytosol)
   MetaNetX MNXR93691

19. alpha,alpha-trehalose-phosphate synthase (UDP-forming), EC 2.4.1.15
   D-Glucose 6-phosphate + UDPglucose → H+ + alpha,alpha-Trehalose 6-phosphate + UDP  (cytosol)
   Genes: ECBCE001MS16_RS10030
   MetaNetX MNXR69996

20. trehalose-6-phosphate hydrolase, EC 3.2.1.93
   H2O + alpha,alpha-Trehalose 6-phosphate → D-Glucose 6-phosphate + D-glucose  (cytosol)
   Genes: ECBCE001MS16_RS23455
   MetaNetX MNXR93690

21. trehalose-phosphatase, EC 3.1.3.12
   H2O + alpha,alpha-Trehalose 6-phosphate → phosphate + Trehalose  (cytosol)
   Genes: ECBCE001MS16_RS10035 or WP_001295645.1
   MetaNetX MNXR5121

22. maltose trehalose isomerase, EC 5.4.99.16
   Trehalose ⇌ Maltose  (cytosol)
   Genes: WP_000073243.1 or ECBCE001MS16_RS15385
   MetaNetX MNXR3648

23. Amylomaltase (maltotriose), EC 2.4.1.25
   Maltose + maltotriose → D-glucose + Maltotetraose  (cytosol)
   Genes: ECBCE001MS16_RS19050
   MetaNetX MNXR94163

24. Alpha-Glucosidase, EC 3.2.1.20
   H2O + Maltose → 2 D-glucose  (cytosol)
   Genes: (WP_000695453.1 or WP_000380839.1) or ECBCE001MS16_RS01295 or (ECBCE001MS16_RS03280 or WP_000648996.1)
   KEGG R00028; MetaNetX MNXR101350

25. maltose O-acetyltransferase, EC 2.3.1.79
   Acetyl-CoA + Maltose ⇌ Acetyl-maltose + CoA  (cytosol)
   Genes: ECBCE001MS16_RS01595 or WP_000102568.1
   MetaNetX MNXR3392

26. Alpha, Alpha-Trehalase, EC 3.2.1.28
   H2O + Trehalose → 2 D-glucose  (cytosol)
   Genes: (WP_000934218.1 or WP_000841714.1 or ECBCE001MS16_RS06260) or ECBCE001MS16_RS19740 or (WP_000945924.1 or ECBCE001MS16_RS08550)
   KEGG R06103; MetaNetX MNXR95163

27. UDPglucose Pyrophosphohydrolase, EC 3.6.1.45, 3.6.1.8, 3.6.1.9
   H2O + UDPglucose → D-Glucose 1-phosphate + 2 H+ + UMP  (cytosol)
   Genes: ECBCE001MS16_RS01705
   KEGG R00287; MetaNetX MNXR105070

Genes: ECBCE001MS16_RS19050, WP_000871512.1, WP_001116551.1, ECBCE001MS16_RS05590, ECBCE001MS16_RS21915, WP_001296796.1, ECBCE001MS16_RS19055, WP_000081909.1, ECBCE001MS16_RS19120, WP_000993455.1, ECBCE001MS16_RS19125, WP_000695453.1, WP_000380839.1, ECBCE001MS16_RS01295, ECBCE001MS16_RS03280, WP_000648996.1, ECBCE001MS16_RS01595, WP_000102568.1, ECBCE001MS16_RS06900, WP_000073243.1, ECBCE001MS16_RS15385, ECBCE001MS16_RS04670, WP_001297200.1, ECBCE001MS16_RS23455, ECBCE001MS16_RS10035, WP_001295645.1, ECBCE001MS16_RS10030, WP_000934218.1, WP_000841714.1, ECBCE001MS16_RS06260, ECBCE001MS16_RS19740, WP_000945924.1, ECBCE001MS16_RS08550, ECBCE001MS16_RS01705

Subsystem: Starch and sucrose metabolism